Nucleotide salvage pathway in Escherichia coli DEC15C
Subsystem of AGORA2 Escherichia coli DEC15C, a genome-scale metabolic model of Escherichia coli DEC15C, version 2.01. It holds 4 reactions and 6 genes.

1. Adenine Phosphoribosyltransferase (ADPT), EC 2.4.2.7, 2.4.2.8
   Adenine + 5-Phospho-alpha-D-ribose 1-diphosphate -> AMP + Diphosphate  (cytosol)
   Genes: BE64_RS22160 or WP_000127356.1

2. Guanine Phosphoribosyltransferase (GUAPRT), EC 2.4.2.22, 2.4.2.7, 2.4.2.8
   Guanine + 5-Phospho-alpha-D-ribose 1-diphosphate -> GMP + Diphosphate  (cytosol)
   Genes: BE64_RS00115 or BE64_RS23105

3. Hypoxanthine Phosphoribosyltransferase (Hypoxanthine) (HXPRT), EC 2.4.2.8
   Hypoxanthine + 5-Phospho-alpha-D-ribose 1-diphosphate -> IMP + Diphosphate  (cytosol)
   Genes: BE64_RS00115

4. uracil phosphoribosyltransferase (UPPRT), EC 2.4.2.9
   5-Phospho-alpha-D-ribose 1-diphosphate + uracil -> Diphosphate + UMP  (cytosol)
   Genes: (BE64_RS10835 or WP_001295473.1) and unknown gene